Cysteine and methionine metabolism in Nitratidesulfovibrio vulgaris str. Hildenborough
Subsystem of KBase model GCF_000195755.1, a genome-scale metabolic model of Nitratidesulfovibrio vulgaris str. Hildenborough. It holds 11 reactions and 9 genes.
The model file names no subsystems; reactions are grouped by the subsystem or pathway that their identifiers have in BiGG, VMH, KEGG or MetaCyc, so a group may be only a fragment of its pathway.

- Acetyl-CoA + L-Serine → CoA + O-Acetyl-L-serine in the cytosol. acetyl-CoA:L-serine O-acetyltransferase (EC 2.3.1.30), encoded by DVU0662. KEGG R00586.
- H2S + O-Acetyl-L-serine → Acetate + L-Cysteine in the cytosol. O3-acetyl-L-serine:hydrogen-sulfide 2-amino-2-carboxyethyltransferase (EC 2.5.1.47, 2.5.1.65), encoded by DVU0663. KEGG R00897.
- H2O + L-Cysteine → NH3 + Pyruvate + H+ + H2S in the cytosol. L-Cysteine hydrogen-sulfide-lyase (deaminating; pyruvate-forming) (EC 4.1.99.1, 4.4.1.1, 4.4.1.28), encoded by DVU0171. KEGG R00782.
- H2S + O-Acetyl-L-homoserine → Acetate + Homocysteine in the cytosol. O-acetyl-L-homoserine:hydrogen sulfide S-(3-amino-3-carboxypropyl)transferase (EC 2.5.1.49, 4.2.99.10), no gene assigned. KEGG R01287.
- Homocysteine + 5-Methyltetrahydropteroyltri-L-glutamate ⇌ L-Methionine + Tetrahydropteroyltri-L-glutamate in the cytosol. 5-Methyltetrahydropteroyltri-L-glutamate:L-homocysteine S-methyltransferase (EC 2.1.1.14), encoded by DVU3371. KEGG R04405.
- H2O + ATP + L-Methionine → Phosphate + PPi + S-Adenosyl-L-methionine + H+ in the cytosol. ATP:L-methionine S-adenosyltransferase (EC 2.5.1.6), encoded by DVU2449. KEGG R00177.
- H2O + L-Methionine + trdox ⇌ L-Methionine S-oxide + trdrd in the cytosol. L-methionine:oxidized-thioredoxin S-oxidoreductase (EC 1.8.4.13, 1.8.4.14), encoded by DVU1984. KEGG R02025.
- Homocysteine + 5-Methyltetrahydrofolate ⇌ L-Methionine + Tetrahydrofolate in the cytosol. 5-Methyltetrahydrofolate:L-homocysteine S-methyltransferase (EC 2.1.1.13), encoded by DVU1585. KEGG R00946.
- H2O + S-Adenosyl-homocysteine ⇌ Homocysteine + Adenosine in the cytosol. S-Adenosyl-L-homocysteine hydrolase (EC 3.3.1.1), encoded by DVU0607. KEGG R00192.
- methylthioribose-1-phosphate ⇌ methylthioribulose-1-phosphate in the cytosol. 5-Methylthio-5-deoxy-D-ribose-1-phosphate ketol-isomerase (EC 5.3.1.23), encoded by DVU0084. KEGG R04420.
- Acetyl-CoA + L-Homoserine → CoA + O-Acetyl-L-homoserine in the cytosol. Acetyl-CoA:L-homoserine O-acetyltransferase (EC 2.3.1.31), no gene assigned. KEGG R01776.

Genes: DVU0662, DVU0663, DVU0084, DVU3371, DVU0171, DVU2449, DVU1984, DVU1585, DVU0607